Pathway: Mannose type O-glycan biosynthesis - Pseudarthrobacter sp. NIBRBAC000502770
KEGG pathway psnb00515
Organism: Pseudarthrobacter sp. NIBRBAC000502770 (Prokaryotes > Bacteria > Actinomycetota > Pseudarthrobacter)
Projected from a reference pathway through KEGG orthologs, so not all of it need apply to this organism.
Only part of this genome's gene assignments is listed here.
Class: Metabolism > Glycan biosynthesis and metabolism

[Reactions]
* Dolichyl phosphate D-mannose + [Protein]-L-serine => (Man)1 (Ser/Thr)1. Dolichyl phosphate D-mannose + [Protein]-L-serine <=> Dolichyl phosphate + G13027 (R07620, EC 2.4.1.109). Catalysed by dolichyl-phosphate-mannose-protein mannosyltransferase: NIBR502770_03585.
